AGORA2 Acinetobacter baumannii AB4A3: Glycerophospholipid metabolism (part 1 of 2)
Organism: Acinetobacter baumannii AB4A3
182 reactions and 23 genes.

1. 14-methyl-hexa-decanoyl-ACP[acyl-carrier-protein] transferase, EC 2.3.1.180
   14-methyl-hexa-decanoyl-ACP + Coenzyme A ⇌ acyl carrier protein + fa12coa,Anteiso-C17:0 CoA Anteisoheptadecanoyl-CoA  (cytosol)
   Genes: B821_RS0117885 or B821_RS0107095

2. 2-methylbutanoyl-CoA[acyl-carrier-protein] transferase, EC 2.3.1.180
   2-methylbutanoyl-CoA(4-) + acyl carrier protein ⇌ 2-methylbutanoyl-ACP,2-methylbutyryl-ACP + Coenzyme A  (cytosol)
   Genes: B821_RS0117885 or B821_RS0107095

3. 12-methyl-tetra-decanoyl-ACP[acyl-carrier-protein] transferase, EC 2.3.1.180
   12-methyl-tetra-decanoyl-ACP + Coenzyme A ⇌ acyl carrier protein + fa4coa,Anteiso-C15:0 CoA Anteisopentadecanoyl-CoA  (cytosol)
   Genes: B821_RS0117885 or B821_RS0107095

4. 2-methylpropionyl-CoA[acyl-carrier-protein] transferase, EC 2.3.1.180
   acyl carrier protein + isobutyryl-CoA(4-) ⇌ 2-methylpropionyl-ACP,isobutyryl-ACP + Coenzyme A  (cytosol)
   Genes: B821_RS0107095 or B821_RS0117885

5. 14-methyl-pentadecanoyl-ACP[acyl-carrier-protein] transferase, EC 2.3.1.180
   14-methyl-pentadecanoyl-ACP + Coenzyme A ⇌ acyl carrier protein + fa6coa,Iso-C16:0 CoA Isohexadecanoyl-CoA  (cytosol)
   Genes: B821_RS0117885 or B821_RS0107095

6. 15-methyl-hexa-decanoyl-ACP[acyl-carrier-protein] transferase, EC 2.3.1.180
   15-methyl-hexa-decanoyl-ACP + Coenzyme A ⇌ acyl carrier protein + fa11coa, Iso-C17:0 CoA Isoheptadecanoyl-CoA  (cytosol)
   Genes: B821_RS0117885 or B821_RS0107095

7. 13-methyl-tetra-decanoyl-ACP[acyl-carrier-protein] transferase, EC 2.3.1.180
   13-methyl-tetra-decanoyl-ACP + Coenzyme A ⇌ acyl carrier protein + fa3coa,Iso-C15:0 CoA Isopentadecanoyl-CoA  (cytosol)
   Genes: B821_RS0117885 or B821_RS0107095

8. 12-methyl-tridecanoyl-ACP[acyl-carrier-protein] transferase, EC 2.3.1.180
   12-methyl-tridecanoyl-ACP + Coenzyme A ⇌ acyl carrier protein + fa1coa,Iso-C14:0 CoA Isotetradecanoyl-CoA  (cytosol)
   Genes: B821_RS0107095 or B821_RS0117885

9. 3-methylbutanoyl-CoA[acyl-carrier-protein] transferase, EC 2.3.1.180
   acyl carrier protein + Isovaleryl-CoA ⇌ 3-methylbutanoyl-ACP,isovaleryl-ACP + Coenzyme A  (cytosol)
   Genes: B821_RS0117885 or B821_RS0107095

10. hexadecanoyl-ACP[acyl-carrier-protein] transferase, EC 2.3.1.180
   Coenzyme A + Palmitoyl-ACP (n-C16:0ACP) ⇌ acyl carrier protein + Palmitoyl-CoA (n-C16:0CoA)  (cytosol)
   Genes: B821_RS0117885 or B821_RS0107095

11. stearyl-ACP[acyl-carrier-protein] transferase, EC 2.3.1.180
   Coenzyme A + Octadecanoyl-ACP (n-C18:0ACP) ⇌ acyl carrier protein + Stearoyl-CoA (n-C18:0CoA)  (cytosol)
   Genes: B821_RS0117885 or B821_RS0107095

12. tetradecanoyl-ACP[acyl-carrier-protein] transferase, EC 2.3.1.180
   Coenzyme A + Myristoyl-ACP (n-C14:0ACP) ⇌ acyl carrier protein + Tetradecanoyl-CoA (n-C14:0CoA)  (cytosol)
   Genes: B821_RS0117885 or B821_RS0107095

13. myristoyl-1-acylglycerol-3-phosphate O-acyltransferase, EC 2.3.1.51
   1-tetradecanoyl-sn-glycerol 3-phosphate + Tetradecanoyl-CoA (n-C14:0CoA) → Coenzyme A + 1,2-ditetradecanoyl-sn-glycerol 3-phosphate  (cytosol)
   Genes: B821_RS0110975 or B821_RS0115815

14. CDP-diacylglycerol synthetase (n-C14:0), EC 2.7.7.41
   CTP + proton + 1,2-ditetradecanoyl-sn-glycerol 3-phosphate → CDP-1,2-ditetradecanoylglycerol + Diphosphate  (cytosol)
   Genes: B821_RS0112260

15. Phosphatidylglycerol synthase (n-C14:0), EC 2.7.8.5
   CDP-1,2-ditetradecanoylglycerol + Glycerol 3-phosphate → CMP + proton + Phosphatidylglycerophosphate (ditetradecanoyl, n-C14:0)  (cytosol)
   Genes: B821_RS0105010

16. phosphatidylglycerol phosphate phosphatase (n-C14:0), EC 3.1.3.27
   Water + Phosphatidylglycerophosphate (ditetradecanoyl, n-C14:0) → Phosphatidylglycerol (ditetradecanoyl, n-C14:0) + hydrogenphosphate  (cytosol)
   Genes: B821_RS0106190

17. myristoyl-cardiolipin synthase, EC 2.7.8.-
   2 Phosphatidylglycerol (ditetradecanoyl, n-C14:0) ⇌ cardiolipin (tetratetradecanoyl, n-C14:0) + Glycerol  (cytosol)
   Genes: B821_RS0115810 or B821_RS0118690

18. palmitoyl-cardiolipin synthase, EC 2.7.8.-
   2 Phosphatidylglycerol (dihexadecanoyl, n-C16:0) ⇌ cardiolipin (tetrahexadecanoyl, n-C16:0) + Glycerol  (cytosol)
   Genes: B821_RS0118690 or B821_RS0115810

19. stearoyl-cardiolipin synthase, EC 2.7.8.-
   2 Phosphatidylglycerol (dioctadecanoyl, n-C18:0) ⇌ cardiolipin (tetraoctadecanoyl, n-C18:0) + Glycerol  (cytosol)
   Genes: B821_RS0115810 or B821_RS0118690

20. anteisopentadecanoyl-cardiolipin synthase, EC 2.7.8.-
   2 Phosphatidylglycerol (12-methyl-tetradecanoyl, anteiso-C15) ⇌ cardiolipin (12-methyl-tetradecanoyl, anteiso-C15) + Glycerol  (cytosol)
   Genes: B821_RS0115810 or B821_RS0118690

21. anteisoheptadecanoyl-cardiolipin synthase, EC 2.7.8.-
   2 Phosphatidylglycerol (14-methyl-hexadecanoyl, anteiso-C17) ⇌ cardiolipin (14-methyl-hexadecanoyl, anteiso-C17) + Glycerol  (cytosol)
   Genes: B821_RS0118690 or B821_RS0115810

22. isotetradecanoyl-cardiolipin synthase, EC 2.7.8.-
   2 Phosphatidylglycerol (12-methyltridecanoyl, iso-C14) ⇌ cardiolipin (12-methyl-tridecanoyl, iso-C14) + Glycerol  (cytosol)
   Genes: B821_RS0118690 or B821_RS0115810

23. isopentadecanoyl-cardiolipin synthase, EC 2.7.8.-
   2 Phosphatidylglycerol (13-methyltetradecanoyl, iso-C15) ⇌ cardiolipin (13-methyl-tetradecanoyl, iso-C15) + Glycerol  (cytosol)
   Genes: B821_RS0115810 or B821_RS0118690

24. isohexadecanoyl-cardiolipin synthase, EC 2.7.8.-
   2 Phosphatidylglycerol (14-methylpentadecanoyl, iso-C16) ⇌ cardiolipin (14-methyl-pentadecanoyl, iso-C16) + Glycerol  (cytosol)
   Genes: B821_RS0115810 or B821_RS0118690

25. isoheptadecanoyl-cardiolipin synthase, EC 2.7.8.-
   2 Phosphatidylglycerol (15-methyl-hexadecanoyl, iso-C17) ⇌ cardiolipin (15-methyl-hexadecanoyl, iso-C17) + Glycerol  (cytosol)
   Genes: B821_RS0115810 or B821_RS0118690

26. Glycerol Kinase, EC 2.7.1.30
   ATP + Glycerol → ADP + Glycerol 3-phosphate + proton  (cytosol)
   Genes: B821_RS0114445

27. glycerol-3-phosphate acyltransferase (C12:0), EC 2.3.1.15
   Dodecanoyl-ACP (n-C12:0ACP) + Glycerol 3-phosphate → 1-acyl-sn-glycerol 3-phosphate(2-) + acyl carrier protein  (cytosol)
   Genes: B821_RS0102710

28. 1-tetradecanoyl-sn-glycerol 3-phosphate O-acyltransferase (n-C12:0), EC 2.3.1.51
   1-acyl-sn-glycerol 3-phosphate(2-) + Dodecanoyl-ACP (n-C12:0ACP) → acyl carrier protein + 1,2-didodecanoyl-sn-glycerol 3-phosphate  (cytosol)
   Genes: B821_RS0110975 or B821_RS0115815

29. CDP-diacylglycerol synthetase (n-C12:0), EC 2.7.7.41
   CTP + proton + 1,2-didodecanoyl-sn-glycerol 3-phosphate → CDP-1,2-didodecanoylglycerol + Diphosphate  (cytosol)
   Genes: B821_RS0112260

30. Phosphatidylglycerol synthase (n-C12:0), EC 2.7.8.5
   CDP-1,2-didodecanoylglycerol + Glycerol 3-phosphate → CMP + proton + Phosphatidylglycerophosphate (didodecanoyl, n-C12:0)  (cytosol)
   Genes: B821_RS0105010

31. phosphatidylglycerol phosphate phosphatase (n-C14:0), EC 3.1.3.27
   Water + Phosphatidylglycerophosphate (didodecanoyl, n-C12:0) → Phosphatidylglycerol (didodecanoyl, n-C12:0) + hydrogenphosphate  (cytosol)
   Genes: B821_RS0106190

32. Phosphatidylserine syntase (n-C12:0), EC 2.7.8.8
   CDP-1,2-didodecanoylglycerol + L-serine → CMP + proton + phosphatidylserine (didodecanoyl, n-C12:0)  (cytosol)
   Genes: B821_RS0102320

33. Phosphatidylserine decarboxylase (n-C12:0), EC 4.1.1.65
   proton + phosphatidylserine (didodecanoyl, n-C12:0) → Carbon dioxide + phosphatidylethanolamine (didodecanoyl, n-C12:0)  (cytosol)
   Genes: B821_RS0106120

34. Lysophospholipase L1 (2-acylglycerophosphotidate, n-C12:0), EC 3.1.1.5
   1-acyl-sn-glycerol 3-phosphate(2-) + Water → laurate + Glycerol 3-phosphate + proton  (cytosol)
   Genes: B821_RS0115695 or B821_RS0115555 or B821_RS0103725

35. glycerol-3-phosphate acyltransferase (C14:0), EC 2.3.1.15
   Glycerol 3-phosphate + Myristoyl-ACP (n-C14:0ACP) → 1-tetradecanoyl-sn-glycerol 3-phosphate + acyl carrier protein  (cytosol)
   Genes: B821_RS0102710

36. 1-tetradecanoyl-sn-glycerol 3-phosphate O-acyltransferase (n-C14:0), EC 2.3.1.51
   1-tetradecanoyl-sn-glycerol 3-phosphate + Myristoyl-ACP (n-C14:0ACP) → acyl carrier protein + 1,2-ditetradecanoyl-sn-glycerol 3-phosphate  (cytosol)
   Genes: B821_RS0115815 or B821_RS0110975

37. Lysophospholipase L1 (2-acylglycerophosphotidate, n-C14:0), EC 3.1.1.5
   1-tetradecanoyl-sn-glycerol 3-phosphate + Water → Glycerol 3-phosphate + proton + tetradecanoate (n-C14:0)  (cytosol)
   Genes: B821_RS0103725 or B821_RS0115555 or B821_RS0115695

38. glycerol-3-phosphate acyltransferase (C14:1), EC 2.3.1.15
   Glycerol 3-phosphate + cis-tetradec-7-enoyl-[acyl-carrier protein] (n-C14:1) → 1-tetradec-7-enoyl-sn-glycerol 3-phosphate + acyl carrier protein  (cytosol)
   Genes: B821_RS0102710

39. 1-tetradec-7-enoyl-sn-glycerol 3-phosphate O-acyltransferase (n-C14:1), EC 2.3.1.51
   1-tetradec-7-enoyl-sn-glycerol 3-phosphate + cis-tetradec-7-enoyl-[acyl-carrier protein] (n-C14:1) → acyl carrier protein + 1,2-ditetradec-7-enoyl-sn-glycerol 3-phosphate  (cytosol)
   Genes: B821_RS0115815 or B821_RS0110975

40. CDP-diacylglycerol synthetase (n-C14:1), EC 2.7.7.41
   CTP + proton + 1,2-ditetradec-7-enoyl-sn-glycerol 3-phosphate → CDP-1,2-ditetradec-7-enoylglycerol + Diphosphate  (cytosol)
   Genes: B821_RS0112260

41. Phosphatidylglycerol synthase (n-C14:1), EC 2.7.8.5
   CDP-1,2-ditetradec-7-enoylglycerol + Glycerol 3-phosphate → CMP + proton + Phosphatidylglycerophosphate (ditetradec-7-enoyl, n-C14:1)  (cytosol)
   Genes: B821_RS0105010

42. phosphatidylglycerol phosphate phosphatase (n-C14:1), EC 3.1.3.27
   Water + Phosphatidylglycerophosphate (ditetradec-7-enoyl, n-C14:1) → Phosphatidylglycerol (ditetradec-7-enoyl, n-C14:1) + hydrogenphosphate  (cytosol)
   Genes: B821_RS0106190

43. Phosphatidylserine syntase (n-C14:1), EC 2.7.8.8
   CDP-1,2-ditetradec-7-enoylglycerol + L-serine → CMP + proton + phosphatidylserine (ditetradec-7-enoyl, n-C14:1)  (cytosol)
   Genes: B821_RS0102320

44. Phosphatidylserine decarboxylase (n-C14:1), EC 4.1.1.65
   proton + phosphatidylserine (ditetradec-7-enoyl, n-C14:1) → Carbon dioxide + phosphatidylethanolamine (ditetradec-7-enoyl, n-C14:1)  (cytosol)
   Genes: B821_RS0106120

45. Lysophospholipase L1 (2-acylglycerophosphotidate, n-C14:1), EC 3.1.1.5
   1-tetradec-7-enoyl-sn-glycerol 3-phosphate + Water → Glycerol 3-phosphate + proton + tetradecenoate (n-C14:1)  (cytosol)
   Genes: B821_RS0103725 or B821_RS0115555 or B821_RS0115695

46. glycerol-3-phosphate acyltransferase (C16:0), EC 2.3.1.15
   Glycerol 3-phosphate + Palmitoyl-ACP (n-C16:0ACP) → 1-hexadecanoyl-sn-glycerol 3-phosphate + acyl carrier protein  (cytosol)
   Genes: B821_RS0102710

47. palmitoyl-1-acylglycerol-3-phosphate O-acyltransferase, EC 2.3.1.51
   1-hexadecanoyl-sn-glycerol 3-phosphate + Palmitoyl-CoA (n-C16:0CoA) → Coenzyme A + 1,2-dihexadecanoyl-sn-glycerol 3-phosphate  (cytosol)
   Genes: B821_RS0110975 or B821_RS0115815

48. CDP-diacylglycerol synthetase (n-C16:0), EC 2.7.7.41
   CTP + proton + 1,2-dihexadecanoyl-sn-glycerol 3-phosphate → CDP-1,2-dihexadecanoylglycerol + Diphosphate  (cytosol)
   Genes: B821_RS0112260

49. Phosphatidylglycerol synthase (n-C16:0), EC 2.7.8.5
   CDP-1,2-dihexadecanoylglycerol + Glycerol 3-phosphate → CMP + proton + Phosphatidylglycerophosphate (dihexadecanoyl, n-C16:0)  (cytosol)
   Genes: B821_RS0105010

50. phosphatidylglycerol phosphate phosphatase (n-C16:0), EC 3.1.3.27
   Water + Phosphatidylglycerophosphate (dihexadecanoyl, n-C16:0) → Phosphatidylglycerol (dihexadecanoyl, n-C16:0) + hydrogenphosphate  (cytosol)
   Genes: B821_RS0106190

51. Phosphatidylserine syntase (n-C16:0), EC 2.7.8.8
   CDP-1,2-dihexadecanoylglycerol + L-serine → CMP + proton + phosphatidylserine (dihexadecanoyl, n-C16:0)  (cytosol)
   Genes: B821_RS0102320

52. Phosphatidylserine decarboxylase (n-C16:0), EC 4.1.1.65
   proton + phosphatidylserine (dihexadecanoyl, n-C16:0) → Carbon dioxide + phosphatidylethanolamine (dihexadecanoyl, n-C16:0)  (cytosol)
   Genes: B821_RS0106120

53. 1-hexadecanoyl-sn-glycerol 3-phosphate O-acyltransferase (n-C16:0), EC 2.3.1.51
   1-hexadecanoyl-sn-glycerol 3-phosphate + Palmitoyl-ACP (n-C16:0ACP) → acyl carrier protein + 1,2-dihexadecanoyl-sn-glycerol 3-phosphate  (cytosol)
   Genes: B821_RS0110975 or B821_RS0115815

54. Lysophospholipase L1 (2-acylglycerophosphotidate, n-C16:0), EC 3.1.1.5
   1-hexadecanoyl-sn-glycerol 3-phosphate + Water → Glycerol 3-phosphate + proton + Hexadecanoate (n-C16:0)  (cytosol)
   Genes: B821_RS0115695 or B821_RS0103725 or B821_RS0115555

55. glycerol-3-phosphate acyltransferase (C16:1), EC 2.3.1.15
   Glycerol 3-phosphate + cis-hexadec-9-enoyl-[acyl-carrier protein] (n-C16:1) → 1-hexadec-9-enoyl-sn-glycerol 3-phosphate + acyl carrier protein  (cytosol)
   Genes: B821_RS0102710

56. 1-hexadec-7-enoyl-sn-glycerol 3-phosphate O-acyltransferase (n-C16:1), EC 2.3.1.51
   1-hexadec-9-enoyl-sn-glycerol 3-phosphate + cis-hexadec-9-enoyl-[acyl-carrier protein] (n-C16:1) → acyl carrier protein + 1,2-dihexadec-9-enoyl-sn-glycerol 3-phosphate  (cytosol)
   Genes: B821_RS0115815 or B821_RS0110975

57. CDP-diacylglycerol synthetase (n-C16:1), EC 2.7.7.41
   CTP + proton + 1,2-dihexadec-9-enoyl-sn-glycerol 3-phosphate → CDP-1,2-dihexadec-9-enoylglycerol + Diphosphate  (cytosol)
   Genes: B821_RS0112260

58. Phosphatidylglycerol synthase (n-C16:1), EC 2.7.8.5
   CDP-1,2-dihexadec-9-enoylglycerol + Glycerol 3-phosphate → CMP + proton + Phosphatidylglycerophosphate (dihexadec-9-enoyl, n-C16:1)  (cytosol)
   Genes: B821_RS0105010

59. phosphatidylglycerol phosphate phosphatase (n-C16:1), EC 3.1.3.27
   Water + Phosphatidylglycerophosphate (dihexadec-9-enoyl, n-C16:1) → Phosphatidylglycerol (dihexadec-9-enoyl, n-C16:1) + hydrogenphosphate  (cytosol)
   Genes: B821_RS0106190

60. Phosphatidylserine syntase (n-C16:1), EC 2.7.8.8
   CDP-1,2-dihexadec-9-enoylglycerol + L-serine → CMP + proton + phosphatidylserine (dihexadec-9-enoyl, n-C16:1)  (cytosol)
   Genes: B821_RS0102320

61. Phosphatidylserine decarboxylase (n-C16:1), EC 4.1.1.65
   proton + phosphatidylserine (dihexadec-9-enoyl, n-C16:1) → Carbon dioxide + phosphatidylethanolamine (dihexadec-9enoyl, n-C16:1)  (cytosol)
   Genes: B821_RS0106120

62. Lysophospholipase L1 (2-acylglycerophosphotidate, n-C16:1), EC 3.1.1.5
   1-hexadec-9-enoyl-sn-glycerol 3-phosphate + Water → Glycerol 3-phosphate + proton + Hexadecenoate (n-C16:1)  (cytosol)
   Genes: B821_RS0115695 or B821_RS0103725 or B821_RS0115555

63. glycerol-3-phosphate acyltransferase (C18:0), EC 2.3.1.15
   Glycerol 3-phosphate + Octadecanoyl-ACP (n-C18:0ACP) → 1-octadecanoyl-sn-glycerol 3-phosphate + acyl carrier protein  (cytosol)
   Genes: B821_RS0102710

64. stearoyl-1-acylglycerol-3-phosphate O-acyltransferase, EC 2.3.1.51
   1-octadecanoyl-sn-glycerol 3-phosphate + Stearoyl-CoA (n-C18:0CoA) → Coenzyme A + 1,2-dioctadecanoyl-sn-glycerol 3-phosphate  (cytosol)
   Genes: B821_RS0115815 or B821_RS0110975

65. CDP-diacylglycerol synthetase (n-C18:0), EC 2.7.7.41
   CTP + proton + 1,2-dioctadecanoyl-sn-glycerol 3-phosphate → CDP-1,2-dioctadecanoylglycerol + Diphosphate  (cytosol)
   Genes: B821_RS0112260

66. Phosphatidylglycerol synthase (n-C18:0), EC 2.7.8.5
   CDP-1,2-dioctadecanoylglycerol + Glycerol 3-phosphate → CMP + proton + Phosphatidylglycerophosphate (dioctadecanoyl, n-C18:0)  (cytosol)
   Genes: B821_RS0105010

67. phosphatidylglycerol phosphate phosphatase (n-C18:0), EC 3.1.3.27
   Water + Phosphatidylglycerophosphate (dioctadecanoyl, n-C18:0) → Phosphatidylglycerol (dioctadecanoyl, n-C18:0) + hydrogenphosphate  (cytosol)
   Genes: B821_RS0106190

68. Phosphatidylserine syntase (n-C18:0), EC 2.7.8.8
   CDP-1,2-dioctadecanoylglycerol + L-serine → CMP + proton + phosphatidylserine (dioctadecanoyl, n-C18:0)  (cytosol)
   Genes: B821_RS0102320

69. Phosphatidylserine decarboxylase (n-C18:0), EC 4.1.1.65
   proton + phosphatidylserine (dioctadecanoyl, n-C18:0) → Carbon dioxide + phosphatidylethanolamine (dioctadecanoyl, n-C18:0)  (cytosol)
   Genes: B821_RS0106120

70. 1-octadecanoyl-sn-glycerol 3-phosphate O-acyltransferase (n-C18:0), EC 2.3.1.51
   1-octadecanoyl-sn-glycerol 3-phosphate + Octadecanoyl-ACP (n-C18:0ACP) → acyl carrier protein + 1,2-dioctadecanoyl-sn-glycerol 3-phosphate  (cytosol)
   Genes: B821_RS0110975 or B821_RS0115815

71. Lysophospholipase L1 (2-acylglycerophosphotidate, n-C18:0), EC 3.1.1.5
   1-octadecanoyl-sn-glycerol 3-phosphate + Water → Glycerol 3-phosphate + proton + octadecanoate (n-C18:0)  (cytosol)
   Genes: B821_RS0103725 or B821_RS0115555 or B821_RS0115695

72. glycerol-3-phosphate acyltransferase (C18:1), EC 2.3.1.15
   Glycerol 3-phosphate + cis-octadec-11-enoyl-[acyl-carrier protein] (n-C18:1) → 1-octadec-11-enoyl-sn-glycerol 3-phosphate + acyl carrier protein  (cytosol)
   Genes: B821_RS0102710

73. 1-octadec-7-enoyl-sn-glycerol 3-phosphate O-acyltransferase (n-C18:1), EC 2.3.1.51
   1-octadec-11-enoyl-sn-glycerol 3-phosphate + cis-octadec-11-enoyl-[acyl-carrier protein] (n-C18:1) → acyl carrier protein + 1,2-dioctadec-11-enoyl-sn-glycerol 3-phosphate  (cytosol)
   Genes: B821_RS0110975 or B821_RS0115815

74. CDP-diacylglycerol synthetase (n-C18:1), EC 2.7.7.41
   CTP + proton + 1,2-dioctadec-11-enoyl-sn-glycerol 3-phosphate → CDP-1,2-dioctadec-11-enoylglycerol + Diphosphate  (cytosol)
   Genes: B821_RS0112260

75. Phosphatidylglycerol synthase (n-C18:1), EC 2.7.8.5
   CDP-1,2-dioctadec-11-enoylglycerol + Glycerol 3-phosphate → CMP + proton + Phosphatidylglycerophosphate (dioctadec-11-enoyl, n-C18:1)  (cytosol)
   Genes: B821_RS0105010

76. phosphatidylglycerol phosphate phosphatase (n-C18:1), EC 3.1.3.27
   Water + Phosphatidylglycerophosphate (dioctadec-11-enoyl, n-C18:1) → Phosphatidylglycerol (dioctadec-11-enoyl, n-C18:1) + hydrogenphosphate  (cytosol)
   Genes: B821_RS0106190

77. Phosphatidylserine syntase (n-C18:1), EC 2.7.8.8
   CDP-1,2-dioctadec-11-enoylglycerol + L-serine → CMP + proton + phosphatidylserine (dioctadec-11-enoyl, n-C18:1)  (cytosol)
   Genes: B821_RS0102320

78. Phosphatidylserine decarboxylase (n-C18:1), EC 4.1.1.65
   proton + phosphatidylserine (dioctadec-11-enoyl, n-C18:1) → Carbon dioxide + phosphatidylethanolamine (dioctadec-11-enoyl, n-C18:1)  (cytosol)
   Genes: B821_RS0106120

79. Lysophospholipase L1 (2-acylglycerophosphotidate, n-C18:1), EC 3.1.1.5
   1-octadec-11-enoyl-sn-glycerol 3-phosphate + Water → Glycerol 3-phosphate + proton + octadecenoate (n-C18:1)  (cytosol)
   Genes: B821_RS0115695 or B821_RS0103725 or B821_RS0115555

80. anteisopentadecanoyl-glycerol-3-phosphate O-acyltransferase, EC 2.3.1.15
   fa4coa,Anteiso-C15:0 CoA Anteisopentadecanoyl-CoA + Glycerol 3-phosphate + proton → 1-anteisopentadecanoyl-sn-glycerol 3-phosphate (12-methyl-tetradecanoyl, anteiso-C15) + Coenzyme A  (cytosol)
   Genes: B821_RS0102710

81. anteisopentadecanoyl-1-acylglycerol-3-phosphate O-acyltransferase, EC 2.3.1.51
   1-anteisopentadecanoyl-sn-glycerol 3-phosphate (12-methyl-tetradecanoyl, anteiso-C15) + fa4coa,Anteiso-C15:0 CoA Anteisopentadecanoyl-CoA → Coenzyme A + proton + 1,2-dianteisopentadecanoyl-sn-glycerol 3-phosphate (12-methyl-tetradecanoyl, anteiso-C15)  (cytosol)
   Genes: B821_RS0115815 or B821_RS0110975

82. anteisopentadecanoyl-phosphatidate cytidylyltransferase, EC 2.7.7.41
   CTP + proton + 1,2-dianteisopentadecanoyl-sn-glycerol 3-phosphate (12-methyl-tetradecanoyl, anteiso-C15) → CDP-1,2-dianteisopentadecanoylglycerol (12-methyl-tetradecanoyl, anteiso-C15) + Diphosphate  (cytosol)
   Genes: B821_RS0112260

83. anteisopentadecanoyl-CDPdiacylglycerolsn-glycerol-3-phosphate 3-phosphatidyltransferase, EC 2.7.8.5
   CDP-1,2-dianteisopentadecanoylglycerol (12-methyl-tetradecanoyl, anteiso-C15) + Glycerol 3-phosphate → CMP + proton + Phosphatidylglycerophosphate (12-methyl-tetradecanoyl, anteiso-C15)  (cytosol)
   Genes: B821_RS0105010

84. anteisopentadecanoyl-Phosphatidylglycerophosphate phosphohydrolase, EC 3.1.3.27
   Water + Phosphatidylglycerophosphate (12-methyl-tetradecanoyl, anteiso-C15) → Phosphatidylglycerol (12-methyl-tetradecanoyl, anteiso-C15) + hydrogenphosphate  (cytosol)
   Genes: B821_RS0106190

85. anteisopentadecanoyl-CDPdiacylglycerol-serine O-phosphatidyltransferase, EC 2.7.8.8
   CDP-1,2-dianteisopentadecanoylglycerol (12-methyl-tetradecanoyl, anteiso-C15) + L-serine → CMP + proton + Phosphatidylserine (12-methyl-tetradecanoyl, anteiso-C15)  (cytosol)
   Genes: B821_RS0102320

86. anteisopentadecanoyl-phosphatidylserine decarboxylase, EC 4.1.1.65
   proton + Phosphatidylserine (12-methyl-tetradecanoyl, anteiso-C15) → Carbon dioxide + Phosphatidylethanolamine (12-methyl-tetradecanoyl, anteiso-C15)  (cytosol)
   Genes: B821_RS0106120

87. anteisoheptadecanoyl-glycerol-3-phosphate O-acyltransferase, EC 2.3.1.15
   fa12coa,Anteiso-C17:0 CoA Anteisoheptadecanoyl-CoA + Glycerol 3-phosphate → 1-anteisoheptadecanoyl-sn-glycerol 3-phosphate (14-methyl-hexadecanoyl, anteiso-C17) + Coenzyme A  (cytosol)
   Genes: B821_RS0102710

88. anteisoheptadecanoyl-1-acylglycerol-3-phosphate O-acyltransferase, EC 2.3.1.51
   1-anteisoheptadecanoyl-sn-glycerol 3-phosphate (14-methyl-hexadecanoyl, anteiso-C17) + fa12coa,Anteiso-C17:0 CoA Anteisoheptadecanoyl-CoA → Coenzyme A + 1,2-dianteisoheptadecanoyl-sn-glycerol 3-phosphate (14-methyl-hexadecanoyl, anteiso-C17)  (cytosol)
   Genes: B821_RS0115815 or B821_RS0110975

89. anteisoheptadecanoyl-phosphatidate cytidylyltransferase, EC 2.7.7.41
   CTP + proton + 1,2-dianteisoheptadecanoyl-sn-glycerol 3-phosphate (14-methyl-hexadecanoyl, anteiso-C17) → CDP-1,2-dianteisoheptadecanoylglycerol (14-methyl-hexadecanoyl, anteiso-C17) + Diphosphate  (cytosol)
   Genes: B821_RS0112260

90. anteisoheptadecanoyl-CDPdiacylglycerolsn-glycerol-3-phosphate 3-phosphatidyltransferase, EC 2.7.8.5
   CDP-1,2-dianteisoheptadecanoylglycerol (14-methyl-hexadecanoyl, anteiso-C17) + Glycerol 3-phosphate → CMP + proton + Phosphatidylglycerophosphate (14-methyl-hexadecanoyl, anteiso-C17)  (cytosol)
   Genes: B821_RS0105010

91. anteisoheptadecanoyl-Phosphatidylglycerophosphate phosphohydrolase, EC 3.1.3.27
   Water + Phosphatidylglycerophosphate (14-methyl-hexadecanoyl, anteiso-C17) → Phosphatidylglycerol (14-methyl-hexadecanoyl, anteiso-C17) + hydrogenphosphate  (cytosol)
   Genes: B821_RS0106190

92. anteisoheptadecanoyl-CDPdiacylglycerol-serine O-phosphatidyltransferase, EC 2.7.8.8
   CDP-1,2-dianteisoheptadecanoylglycerol (14-methyl-hexadecanoyl, anteiso-C17) + L-serine → CMP + proton + Phosphatidylserine (14-methyl-hexadecanoyl, anteiso-C17)  (cytosol)
   Genes: B821_RS0102320

93. anteisoheptadecanoyl-phosphatidylserine decarboxylase, EC 4.1.1.65
   proton + Phosphatidylserine (14-methyl-hexadecanoyl, anteiso-C17) → Carbon dioxide + Phosphatidylethanolamine (14-methyl-hexadecanoyl, anteiso-C17)  (cytosol)
   Genes: B821_RS0106120

94. isotetradecanoyl-glycerol-3-phosphate O-acyltransferase, EC 2.3.1.15
   Glycerol 3-phosphate + proton + fa1coa,Iso-C14:0 CoA Isotetradecanoyl-CoA → 1-isotetradecanoyl-sn-glycerol 3-phosphate (12-methyl-tridecanoyl, iso-C14) + Coenzyme A  (cytosol)
   Genes: B821_RS0102710